One subsystem of L_lactis_3A (DriesClose/Validation-PaRMMoSaHN), a genome-scale metabolic model of an organism or community that the file does not name: 10 reactions and 4 genes.

1. S-Adenosyl-L-homocysteine homocysteinylribohydrolase, EC 3.2.2.9
   H2O + S-Adenosyl-homocysteine <-> Adenine + S-Ribosylhomocysteine  (cytosol)
   Genes: EABAIN_10520

2. Methylthioadenosine methylthioribohydrolase, EC 3.2.2.9, 3.2.2.16
   H2O + 5-Methylthioadenosine <-> Adenine + 5-Methylthio-D-ribose  (cytosol)
   Genes: EABAIN_10520

3. 5'-deoxyadenosine nuclosidase, EC 3.2.2.9
   H2O + 5'-Deoxyadenosine <-> Adenine + 5'-deoxyribose  (cytosol)
   Genes: EABAIN_10520

4. 5'-deoxyadenosine nuclosidase, EC 3.2.2.9
   H2O + 5'-Deoxyadenosine <-> Adenine + 5-Deoxy-D-ribose  (cytosol)
   Genes: EABAIN_10520

5. S-(5-deoxy-D-ribos-5-yl)-L-homocysteine homocysteine-lyase, EC 4.4.1.21, 3.13.1.2
   H2O + S-Ribosylhomocysteine <-> Homocysteine + D-Ribose  (cytosol)
   Genes: EABAIN_01530

6. 5-Methyltetrahydropteroyltri-L-glutamate:L-homocysteine S-methyltransferase, EC 2.1.1.14
   Homocysteine + 5-Methyltetrahydropteroyltri-L-glutamate -> L-Methionine + Tetrahydropteroyltri-L-glutamate  (cytosol)
   Genes: EABAIN_06750

7. ATP:L-methionine S-adenosyltransferase, EC 2.5.1.6, 2.4.2.13
   H2O + ATP + L-Methionine -> PPi + Phosphate + H+ + S-Adenosyl-L-methionine  (cytosol)
   Genes: EABAIN_10630

8. 5-methyltetrahydropteroyltri-L-glutamate:L-selenohomocysteine Se-methyltransferase, EC 2.1.1.14
   5-Methyltetrahydropteroyltri-L-glutamate + Selenohomocysteine <-> Tetrahydropteroyltri-L-glutamate + Selenomethionine  (cytosol)
   Genes: EABAIN_06750

9. ATP:L-selenomethione S-adenosyltransferase, EC 2.5.1.6, 2.4.2.13
   H2O + ATP + Selenomethionine -> PPi + Phosphate + H+ + Se-Adenosylselenomethionine  (cytosol)
   Genes: EABAIN_10630

10. S-ribosylhomocysteine lyase, EC 4.4.1.21, 3.13.1.2
   S-Ribosylhomocysteine <-> Homocysteine + 4-5-dihydroxy-2-3-pentanedione  (cytosol)
   Genes: EABAIN_01530

Genes: EABAIN_10630, EABAIN_10520, EABAIN_01530, EABAIN_06750

Subsystem: S-adenosyl-L-methionine salvage I